160422_test (tlawrence3/Tasmanian-Devil): Ubiquinone Biosynthesis
Organism: Saccharomyces cerevisiae S288C
5 reactions.
The model file names no subsystems; reactions are grouped by the subsystem or pathway that their identifiers have in BiGG, VMH, KEGG or MetaCyc, so a group may be only a fragment of its pathway.

1. 3  4 hydroxyphenyl  lactate formation (R_34HPLFM), EC 1.1.1.222, 1.1.1.237
   3 4 Hydroxyphenyl pyruvate + H + Nicotinamide adenine dinucleotide reduced => 3 4 Hydroxyphenyl lactate + NAD+  (mitochondrion)

2. 4 hydroxycinnamate formation (R_T4HCINNMFM), EC 4.2.1.-
   3 4 Hydroxyphenyl lactate => trans 4 Hydroxycinnamate + H2O  (mitochondrion)

3. P coumaroyl CoA formation (R_COUCOAFm), EC 6.2.1.12
   trans 4 Hydroxycinnamate + ATP + Coenzyme_A => AMP + p coumaroyl CoA + Diphosphate  (mitochondrion)

4. 4 hydroxybenzoyl CoA formation (R_4HBZCOAFm)
   Coenzyme_A + p coumaroyl CoA + H2O + NAD+ => 4 hydroxybenoyl CoA + Acetyl_CoA + H + Nicotinamide adenine dinucleotide reduced  (mitochondrion)

5. 4 hydroxybenzoate formation (R_4HBZFm), EC 3.1.2.23
   4 hydroxybenoyl CoA + H2O => 4_Hydroxybenzoate + Coenzyme_A + H  (mitochondrion)